2014_5_15_model (marichards/methanococcus): Reactions with no subsystem (part 2 of 2)
Organism: an organism or community that the file does not name
218 reactions and 99 genes.

- H + NADPH + 7-methyl-3-oxo-octanoyl-ACP => NADP + 7-methyl-3-hydroxy-octanoyl-ACP in the cytosol. 7-methyl-3-oxo-octanoyl-ACP:NADP+ oxidoreductase (EC 1.1.1.0), no gene assigned.
- 7-methyl-3-hydroxy-octanoyl-ACP => H2O + 7-methyl-trans-oct-2-enoyl-ACP in the cytosol. 7-methyl-3-hydroxy-octanoyl-ACP hydro-lyase (EC 4.2.1.0), no gene assigned.
- H + NADPH + 7-methyl-trans-oct-2-enoyl-ACP => NADP + 7-methyl-octanoyl-ACP in the cytosol. 7-methyl-trans-oct-2-enoyl-ACP:NADP+ oxidoreductase (A-specific) (EC 1.3.1.0), no gene assigned.
- H + Malonyl-acyl-carrierprotein- + 7-methyl-octanoyl-ACP => CO2 + ACP + 9-methyl-3-oxo-decanoyl-ACP in the cytosol. 7-methyl-octanoyl-ACP:malonyl-[acyl-carrier-protein] C-acyltransferase (decarboxylating) (EC 2.3.1.0), encoded by mmp1211.
- H + NADPH + 9-methyl-3-oxo-decanoyl-ACP => NADP + 9-methyl-3-hydroxy-decanoyl-ACP in the cytosol. 9-methyl-3-oxo-decanoyl-ACP:NADP+ oxidoreductase (EC 1.1.1.0), no gene assigned.
- 9-methyl-3-hydroxy-decanoyl-ACP => H2O + 9-methyl-trans-dec-2-enoyl-ACP in the cytosol. 9-methyl-3-hydroxy-decanoyl-ACP hydro-lyase (EC 4.2.1.0), no gene assigned.
- H + NADPH + 9-methyl-trans-dec-2-enoyl-ACP => NADP + 9-methyl-decanoyl-ACP in the cytosol. 9-methyl-trans-dec-2-enoyl-ACP:NADP+ oxidoreductase (A-specific) (EC 1.3.1.0), no gene assigned.
- H + Malonyl-acyl-carrierprotein- + 9-methyl-decanoyl-ACP => CO2 + ACP + 11-methyl-3-oxo-dodecanoyl-ACP in the cytosol. 9-methyl-decanoyl-ACP:malonyl-[acyl-carrier-protein] C-acyltransferase (decarboxylating) (EC 2.3.1.0), encoded by mmp1211.
- H + NADPH + 11-methyl-3-oxo-dodecanoyl-ACP => NADP + 11-methyl-3-hydroxy-dodecanoyl-ACP in the cytosol. 11-methyl-3-oxo-dodecanoyl-ACP:NADP+ oxidoreductase (EC 1.1.1.0), no gene assigned.
- 11-methyl-3-hydroxy-dodecanoyl-ACP => H2O + 11-methyl-trans-dodec-2-enoyl-ACP in the cytosol. 11-methyl-3-hydroxy-dodecanoyl-ACP hydro-lyase (EC 4.2.1.0), no gene assigned.
- H + NADPH + 11-methyl-trans-dodec-2-enoyl-ACP => NADP + 11-methyl-dodecanoyl-ACP in the cytosol. 11-methyl-trans-dodec-2-enoyl-ACP:NADP+ oxidoreductase (A-specific) (EC 1.3.1.0), no gene assigned.
- H + Malonyl-acyl-carrierprotein- + 11-methyl-dodecanoyl-ACP => CO2 + ACP + 13-methyl-3-oxo-tetra-decanoyl-ACP in the cytosol. 11-methyl-dodecanoyl-ACP:malonyl-[acyl-carrier-protein] C-acyltransferase (decarboxylating) (EC 2.3.1.0), encoded by mmp1211.
- H + NADPH + 13-methyl-3-oxo-tetra-decanoyl-ACP => NADP + 13-methyl-3-hydroxy-tetra-decanoyl-ACP in the cytosol. 13-methyl-3-oxo-tetra-decanoyl-ACP:NADP+ oxidoreductase (EC 1.1.1.0), no gene assigned.
- 13-methyl-3-hydroxy-tetra-decanoyl-ACP => H2O + 13-methyl-trans-tetra-dec-2-enoyl-ACP in the cytosol. 13-methyl-3-hydroxy-tetra-decanoyl-ACP hydro-lyase (EC 4.2.1.0), no gene assigned.
- H + NADPH + 13-methyl-trans-tetra-dec-2-enoyl-ACP => NADP + 13-methyl-tetra-decanoyl-ACP in the cytosol. 13-methyl-trans-tetra-dec-2-enoyl-ACP:NADP+ oxidoreductase (A-specific) (EC 1.3.1.0), no gene assigned.
- H + Malonyl-acyl-carrierprotein- + 13-methyl-tetra-decanoyl-ACP => CO2 + ACP + 15-methyl-3-oxo-hexa-decanoyl-ACP in the cytosol. 13-methyl-tetra-decanoyl-ACP:malonyl-[acyl-carrier-protein] C-acyltransferase (decarboxylating) (EC 2.3.1.0), encoded by mmp1211.
- H + NADPH + 15-methyl-3-oxo-hexa-decanoyl-ACP => NADP + 15-methyl-3-hydroxy-hexa-decanoyl-ACP in the cytosol. 15-methyl-3-oxo-hexa-decanoyl-ACP:NADP+ oxidoreductase (EC 1.1.1.0), no gene assigned.
- 15-methyl-3-hydroxy-hexa-decanoyl-ACP => H2O + 15-methyl-trans-hexa-dec-2-enoyl-ACP in the cytosol. 15-methyl-3-hydroxy-hexa-decanoyl-ACP hydro-lyase (EC 4.2.1.0), no gene assigned.
- H + NADH + 15-methyl-trans-hexa-dec-2-enoyl-ACP => NAD + 15-methyl-hexa-decanoyl-ACP in the cytosol. 15-methyl-trans-hexa-dec-2-enoyl-ACP:NAD+ oxidoreductase (A-specific) (EC 1.3.1.0), no gene assigned.
- CoA + 15-methyl-hexa-decanoyl-ACP => Iso C170 CoA C38H64N7O17P3S1 + ACP in the cytosol. 15-methyl-hexa-decanoyl-ACP:[acyl-carrier-protein] transferase (EC 2.3.1.0), no gene assigned.
- ACP + 2-Methylbutyryl-CoA => CoA + 2-methylbutyryl-ACP in the cytosol. 2-methylbutanoyl-CoA:[acyl-carrier-protein] transferase (EC 2.3.1.0), no gene assigned.
- H + Malonyl-acyl-carrierprotein- + 2-methylbutyryl-ACP => CO2 + ACP + 4-methyl-3-oxo-hexanoyl-ACP in the cytosol. 4-methyl-3-oxo-hexanoyl-ACP:malonyl-[acyl-carrier-protein] C-acyltransferase (decarboxylating) (EC 2.3.1.0), encoded by mmp1211.
- H + NADPH + 4-methyl-3-oxo-hexanoyl-ACP => NADP + 4-methyl-3-hydroxy-hexanoyl-ACP in the cytosol. 4-methyl-3-oxo-hexanoyl-ACP:NADP+ oxidoreductase (EC 1.1.1.0), no gene assigned.
- 4-methyl-3-hydroxy-hexanoyl-ACP => H2O + 4-methyl-trans-hex-2-enoyl-ACP in the cytosol. 4-methyl-3-hydroxy-hexanoyl-ACP hydro-lyase (EC 4.2.1.0), no gene assigned.
- H + NADPH + 4-methyl-trans-hex-2-enoyl-ACP => NADP + 4-methyl-hexanoyl-ACP in the cytosol. 4-methyl-trans-hex-2-enoyl-ACP:NADP+ oxidoreductase (A-specific) (EC 1.3.1.0), no gene assigned.
- H + Malonyl-acyl-carrierprotein- + 4-methyl-hexanoyl-ACP => CO2 + ACP + 6-methyl-3-oxo-octanoyl-ACP in the cytosol. 4-methyl-hexanoyl-ACP:malonyl-[acyl-carrier-protein] C-acyltransferase (decarboxylating) (EC 2.3.1.0), encoded by mmp1211.
- H + NADPH + 6-methyl-3-oxo-octanoyl-ACP => NADP + 6-methyl-3-hydroxy-octanoyl-ACP in the cytosol. 6-methyl-3-oxo-octanoyl-ACP:NADP+ oxidoreductase (EC 1.1.1.0), no gene assigned.
- 6-methyl-3-hydroxy-octanoyl-ACP => H2O + 6-methyl-trans-oct-2-enoyl-ACP in the cytosol. 6-methyl-3-hydroxy-octanoyl-ACP hydro-lyase (EC 4.2.1.0), no gene assigned.
- H + NADPH + 6-methyl-trans-oct-2-enoyl-ACP => NADP + 6-methyl-octanoyl-ACP in the cytosol. 6-methyl-trans-oct-2-enoyl-ACP:NADP+ oxidoreductase (A-specific) (EC 1.3.1.0), no gene assigned.
- H + Malonyl-acyl-carrierprotein- + 6-methyl-octanoyl-ACP => CO2 + ACP + 8-methyl-3-oxo-decanoyl-ACP in the cytosol. 6-methyl-octanoyl-ACP:malonyl-[acyl-carrier-protein] C-acyltransferase (decarboxylating) (EC 2.3.1.0), encoded by mmp1211.
- H + NADPH + 8-methyl-3-oxo-decanoyl-ACP => NADP + 8-methyl-3-hydroxy-decanoyl-ACP in the cytosol. 8-methyl-3-oxo-decanoyl-ACP:NADP+ oxidoreductase (EC 1.1.1.0), no gene assigned.
- 8-methyl-3-hydroxy-decanoyl-ACP => H2O + 8-methyl-trans-dec-2-enoyl-ACP in the cytosol. 8-methyl-3-hydroxy-decanoyl-ACP hydro-lyase (EC 4.2.1.0), no gene assigned.
- H + NADPH + 8-methyl-trans-dec-2-enoyl-ACP => NADP + 8-methyl-decanoyl-ACP in the cytosol. 8-methyl-trans-dec-2-enoyl-ACP:NADP+ oxidoreductase (A-specific) (EC 1.3.1.0), no gene assigned.
- H + Malonyl-acyl-carrierprotein- + 8-methyl-decanoyl-ACP => CO2 + ACP + 10-methyl-3-oxo-dodecanoyl-ACP in the cytosol. 8-methyl-decanoyl-ACP:malonyl-[acyl-carrier-protein] C-acyltransferase (decarboxylating) (EC 2.3.1.0), encoded by mmp1211.
- H + NADPH + 10-methyl-3-oxo-dodecanoyl-ACP => NADP + 10-methyl-3-hydroxy-dodecanoyl-ACP in the cytosol. 10-methyl-3-oxo-dodecanoyl-ACP:NADP+ oxidoreductase (EC 1.1.1.0), no gene assigned.
- 10-methyl-3-hydroxy-dodecanoyl-ACP => H2O + 10-methyl-trans-dodec-2-enoyl-ACP in the cytosol. 10-methyl-3-hydroxy-dodecanoyl-ACP hydro-lyase (EC 4.2.1.0), no gene assigned.
- H + NADPH + 10-methyl-trans-dodec-2-enoyl-ACP => NADP + 10-methyl-dodecanoyl-ACP in the cytosol. 10-methyl-trans-dodec-2-enoyl-ACP:NADP+ oxidoreductase (A-specific) (EC 1.3.1.0), no gene assigned.
- H + Malonyl-acyl-carrierprotein- + 10-methyl-dodecanoyl-ACP => CO2 + ACP + 12-methyl-3-oxo-tetra-decanoyl-ACP in the cytosol. 10-methyl-dodecanoyl-ACP:malonyl-[acyl-carrier-protein] C-acyltransferase (decarboxylating) (EC 2.3.1.0), encoded by mmp1211.
- H + NADPH + 12-methyl-3-oxo-tetra-decanoyl-ACP => NADP + 12-methyl-3-hydroxy-tetra-decanoyl-ACP in the cytosol. 12-methyl-3-oxo-tetra-decanoyl-ACP:NADP+ oxidoreductase (EC 1.1.1.0), no gene assigned.
- 12-methyl-3-hydroxy-tetra-decanoyl-ACP => H2O + 12-methyl-trans-tetra-dec-2-enoyl-ACP in the cytosol. 12-methyl-3-hydroxy-tetra-decanoyl-ACP hydro-lyase (EC 4.2.1.0), no gene assigned.
- H + NADPH + 12-methyl-trans-tetra-dec-2-enoyl-ACP => NADP + 12-methyl-tetra-decanoyl-ACP in the cytosol. 12-methyl-trans-tetra-dec-2-enoyl-ACP:NADP+ oxidoreductase (A-specific) (EC 1.3.1.0), no gene assigned.
- H + Malonyl-acyl-carrierprotein- + 12-methyl-tetra-decanoyl-ACP => CO2 + ACP + 14-methyl-3-oxo-hexa-decanoyl-ACP in the cytosol. 12-methyl-tetra-decanoyl-ACP:malonyl-[acyl-carrier-protein] C-acyltransferase (decarboxylating) (EC 2.3.1.0), encoded by mmp1211.
- H + NADPH + 14-methyl-3-oxo-hexa-decanoyl-ACP => NADP + 14-methyl-3-hydroxy-hexa-decanoyl-ACP in the cytosol. 14-methyl-3-oxo-hexa-decanoyl-ACP:NADP+ oxidoreductase (EC 1.1.1.0), no gene assigned.
- 14-methyl-3-hydroxy-hexa-decanoyl-ACP => H2O + 14-methyl-trans-hexa-dec-2-enoyl-ACP in the cytosol. 14-methyl-3-hydroxy-hexa-decanoyl-ACP hydro-lyase (EC 4.2.1.0), no gene assigned.
- H + NADH + 14-methyl-trans-hexa-dec-2-enoyl-ACP => NAD + 14-methyl-hexa-decanoyl-ACP in the cytosol. 14-methyl-trans-hexa-dec-2-enoyl-ACP:NAD+ oxidoreductase (A-specific) (EC 1.3.1.0), no gene assigned.
- CoA + 14-methyl-hexa-decanoyl-ACP => Anteiso C170 CoA C38H64N7O17P3S1 + ACP in the cytosol. 14-methyl-hexa-decanoyl-ACP:[acyl-carrier-protein] transferase (EC 2.3.1.0), no gene assigned.
- Myristoyl-CoA + ACP => CoA + Myristoyl-ACP in the cytosol. tetradecanoyl-ACP:[acyl-carrier-protein] transferase, no gene assigned.
- ACP + Isovaleryl-CoA => CoA + isovaleryl-ACP in the cytosol. 3-methylbutanoyl-CoA:[acyl-carrier-protein] transferase (EC 2.3.1.0), no gene assigned.
- H + Malonyl-acyl-carrierprotein- + isovaleryl-ACP => CO2 + ACP + 5-methyl-3-oxo-hexanoyl-ACP in the cytosol. 3-methylbutanoyl-ACP:malonyl-[acyl-carrier-protein] C-acyltransferase (decarboxylating) (EC 2.3.1.0), encoded by mmp1211.
- H + NADPH + 5-methyl-3-oxo-hexanoyl-ACP => NADP + 5-methyl-3-hydroxy-hexanoyl-ACP in the cytosol. 5-methyl-3-oxo-hexanoyl-ACP:NADP+ oxidoreductase (EC 1.1.1.0), no gene assigned.
- 5-methyl-3-hydroxy-hexanoyl-ACP => H2O + 5-methyl-trans-hex-2-enoyl-ACP in the cytosol. 5-methyl-3-hydroxy-hexanoyl-ACP hydro-lyase (EC 4.2.1.0), no gene assigned.
- H + NADPH + 5-methyl-trans-hex-2-enoyl-ACP => NADP + 5-methyl-hexanoyl-ACP in the cytosol. 5-methyl-trans-hex-2-enoyl-ACP:NADP+ oxidoreductase (A-specific) (EC 1.3.1.0), no gene assigned.
- 24 UDP-N-acetylglucosamine + Anteisopentadecanoyllipoteichoic_acid_n=24__linked__unsubstituted <=> 24 UDP + Anteisopentadecanoyllipoteichoic_acid_n=24__linked__N-acetyl-D-glucosamine in the cytosol. anteisopentadecanoyl-lipoteichoic acid synthesis (n=24), linked, N-acetylglucosamine substituted (EC 2.7.8.-), encoded by mmp1423.
- CTP + 1_2-dianteisopentadecanoyl-sn-glycerol_3-phosphate <=> CDP-1_2-dianteisopentadecanoylglycerol + PPi in the cytosol. anteisopentadecanoyl-phosphatidate cytidylyltransferase (EC 2.7.7.41), encoded by mmp1698.
- L-Serine + CDP-1_2-dianteisopentadecanoylglycerol => H + Dianteisopentadecanoylphosphatidylserine + CMP in the cytosol. anteisopentadecanoyl-CDPdiacylglycerol-serine O-phosphatidyltransferase (EC 2.7.8.8), encoded by mmp1171.
- CTP + 1_2-dihexadec-9-enoyl-sn-glycerol_3-phosphate <=> PPi + CDP-1_2-dihexadec-9-enoylglycerol in the cytosol. CDP-diacylglycerol synthetase (n-C16:1) (EC 2.7.7.41), encoded by mmp1698.
- L-Serine + CDP-1_2-dihexadec-9-enoylglycerol => H + CMP + phosphatidylserine_dihexadec-9-enoyl in the cytosol. Phosphatidylserine syntase (n-C16:1) (EC 2.7.8.8), encoded by mmp1171.
- H + CoA + ATP + hexadecenoate => PPi + AMP + Hexadecenoyl-CoA in the cytosol. fatty-acid--CoA ligase (hexadecenoate), peroxisomal, encoded by mmp0566.
- 24 UDP-N-acetylglucosamine + Isopentadecanoyllipoteichoic_acid_n=24__linked__unsubstituted <=> 24 UDP + Isopentadecanoyllipoteichoic_acid_n=24__linked__N-acetyl-D-glucosamine in the cytosol. isopentadecanoyl-lipoteichoic acid synthesis (n=24), linked, N-acetylglucosamine substituted (EC 2.7.8.-), encoded by mmp1423.
- H2O + 5-Hydroxyisourate => CO2 + R-Allantoin in the cytosol. rxn04132, no gene assigned.
- H2O + 5-Hydroxyisourate => CO2 + Allantoin in the cytosol. rxn04133, no gene assigned.
- H + AMP + Triphosphate => ADP + PPi in the cytosol. adenylate kinase (Inorganic triphosphate), no gene assigned.
- O2 + Taurine + FMNH2 => Sulfite + H2O + Aminoacetaldehyde + FMN in the cytosol. FMN-dependent monooxygenase (taurine) (EC 1.14.14.5), encoded by mmp0058.
- H2O + NAD + Aminoacetaldehyde => 2 H + NADH + Glycine in the cytosol. aldehyde dehydrogenase (aminoacetaldehyde, NAD), encoded by mmp1487.
- FMN + (2R,3S,4R,5R)-2,3,4,5,6-pentahydroxyhexanal => Riboflavin + Glucose-1-phosphate in the cytosol. D-Glucose-1-phosphate:riboflavin 5'-phosphotransferase (EC 2.7.1.42), no gene assigned.
- ATP + heptosyl-heptosyl-kdo2-lipidA => ADP + phospho-heptosyl-heptosyl-kdo2-lipidA in the cytosol. LPS heptose kinase I (LPS core synthesis), no gene assigned.
- ADP-L-glycero-D-manno-heptose + phospho-heptosyl-heptosyl-kdo2-lipidA => ADP + heptosyl-phospho-heptosyl-heptosyl-kdo2-lipidA in the cytosol. heptosyltransferase III (LPS core synthesis), no gene assigned.
- ATP + heptosyl-phospho-heptosyl-heptosyl-kdo2-lipidA => ADP + phospho-heptosyl-phospho-heptosyl-heptosyl-kdo2-lipidA in the cytosol. LPS heptose kinase II (LPS core synthesis), no gene assigned.
- CMP-KDO + phospho-heptosyl-phospho-heptosyl-heptosyl-kdo2-lipidA => CMP + kdo-phospho-heptosyl-phospho-heptosyl-heptosyl-kdo2-lipidA in the cytosol. 3-deoxy-D-manno-octulosonic acid transferase III (LPS core biosynthesis), no gene assigned.
- dTDP-rhamnose + kdo-phospho-heptosyl-phospho-heptosyl-heptosyl-kdo2-lipidA => dTDP + inner_core_oligosaccharide_lipid_A in the cytosol. rhamnosyltransferase I (LPS core biosynthesis), no gene assigned.
- UDP-glucose + inner_core_oligosaccharide_lipid_A => UDP + glucosyl-inner_core_oligosaccharide_lipid_A in the cytosol. glucosyltransferase I (LPS core synthesis), encoded by mmp1293.
- UDP-glucose + glucosyl-inner_core_oligosaccharide_lipid_A => UDP + galactosyl-glucosyl-inner_core_oligosaccharide_lipid_A in the cytosol. galactosyltransferase I (LPS core synthesis), no gene assigned.
- UDP-glucose + galactosyl-glucosyl-inner_core_oligosaccharide_lipid_A => UDP + glucosyl-galactosyl-glucosyl-inner_core_oligosaccharide_lipid_A in the cytosol. glucosyltransferase II (LPS core synthesis), no gene assigned.
- UDP-glucose + glucosyl-galactosyl-glucosyl-inner_core_oligosaccharide_lipid_A => UDP + glucosyl-glucosyl-galactosyl-glucosyl-inner_core_oligosaccharide_lipid_A in the cytosol. glucosyltransferase III (LPS core synthesis), no gene assigned.
- ADP-L-glycero-D-manno-heptose + glucosyl-glucosyl-galactosyl-glucosyl-inner_core_oligosaccharide_lipid_A => ADP + core_oligosaccharide_lipid_A in the cytosol. heptosyltransferase IV (LPS core synthesis), encoded by mmp0356.
- dATP + GMP => dADP + GDP in the cytosol. guanylate kinase (GMP:dATP), no gene assigned.
- O2 + 2-Octaprenyl-6-methoxyphenol => H2O + 2-Octaprenyl-6-methoxy-1_4-benzoquinone in the cytosol. 2-octaprenyl-6-methoxyphenol hydroxylase, no gene assigned.
- Undecaprenyl-diphospho-N-acetylmuramoyl-N-acetylglucosamine-L-ala-D-glu-meso-2-6-diaminopimeloyl-D-ala-D-ala + Peptidoglycan_polymer_n-1_subunits => Bactoprenyl_diphosphate + Peptidoglycan_polymer_n_subunits in the cytosol. Peptidoglycan subunit synthesis, no gene assigned.
- H2O + Adenosine_3-5-bisphosphate => H + Phosphate + AMP in the cytosol. Adenosine 3',5'-bisphosphate 3'(2')-phosphohydrolase (EC 3.1.3.7), no gene assigned.
- O2 + 2 2-Octaprenylphenol => 2 2-Octaprenyl-6-hydroxyphenol in the cytosol. 2-octaprenylphenol hydroxylase, no gene assigned.
- 3 H2O + 2 NAD + 2_3-diketo5-methylthio-1-phosphopentane => 5 H + Phosphate + Formate + 2 NADH + 4-methylthio_2-oxobutyrate in the cytosol. 2,3-diketo-5-methylthio-1-phosphopentane degradation reaction, no gene assigned.
- Isopentenyldiphosphate + pendp => PPi + all-trans-Hexaprenyl_diphosphate in the cytosol. PPTT (EC 2.5.1.-, 2.5.1.33), encoded by mmp0045.
- Isopentenyldiphosphate + all-trans-Hexaprenyl_diphosphate <=> PPi + all-trans-Heptaprenyl_diphosphate in the cytosol. trans-hexaprenyltranstransferase (EC 2.5.1.-, 2.5.1.30), encoded by mmp0045.
- Isopentenyldiphosphate + all-trans-Heptaprenyl_diphosphate => PPi + Farnesylfarnesylgeraniol in the cytosol. rxn12008 (EC 2.5.1.-), encoded by mmp0045.
- Reduced thioredoxin + APS => Oxidized thioredoxin + Sulfite + AMP in the cytosol. APSPTi (EC 1.8.4.10), encoded by mmp1681.
- ADP + (2R,3S,4R,5R)-2,3,4,5,6-pentahydroxyhexanal <=> D-glucose-6-phosphate + AMP in the cytosol. ADP_glucokinase, encoded by mmp1296.
- D-glucose-6-phosphate <=> D-fructose-6-phosphate in the cytosol. D-Glucose-6-phosphate ketol-isomerase (EC 5.3.1.9), encoded by mmp1295.
- Citrate => H2O + cis-Aconitate in the cytosol. Aconitase, encoded by mmp1480.
- H2O + cis-Aconitate => D-threo-Isocitrate in the cytosol. Aconitase_II, encoded by mmp1480.
- NADP + D-threo-Isocitrate => CO2 + NADPH + 2-oxoglutarate in the cytosol. Isocitrate_dehydrogenase, encoded by mmp0880.
- H2O + 2R-Phosphosulfolactate => H + Phosphate + (R)-sulfolactate in the cytosol. 2_Phosphosulfolactate_phosphohydrolase, encoded by mmp0161.
- Citramalate => H2O + Citraconate in the cytosol. Isopropylmalate_isomerase_I, encoded by mmp1149.
- H2O + Citraconate => beta-methyl-D-malate in the cytosol. Isopropylmalate_isomerase_II, encoded by mmp1480.
- NAD + beta-methyl-D-malate => CO2 + NADH + 2-Oxobutyrate in the cytosol. Methylmalate_dehydrogenase, encoded by mmp0539.
- H + L-Arginine => CO2 + Agmatine in the cytosol. pyruvate-dependent arginine decarboxylase, encoded by mmp1582.
- CoA + NAD + Acetaldehyde => H + Acetyl-CoA + NADH in the cytosol. aldehyde dehydrogenase, encoded by mmp1423.
- Fumarate + Menaquinol_8 <=> Succinate + Menaquinone_8 in the cytosol. fumarate reductase (EC 1.3.99.1), encoded by (mmp1277 and mmp1067) or mmp1277.
- Menaquinone_8 + S-Dihydroorotate => Menaquinol_8 + Orotate in the cytosol. dihydroorotic acid (menaquinone-8) (EC 1.3.3.1), encoded by mmp0439 and mmp0919.
- Fumarate + 2-Demethylmenaquinol_8 <=> Succinate + 2-Demethylmenaquinone_8 in the cytosol. fumarate reductase (EC 1.3.99.1), encoded by (mmp1277 and mmp1067) or mmp1277.
- S-Adenosyl-L-methionine + 2-Demethylmenaquinone_8 => H + Menaquinone_8 + S-Adenosyl-homocysteine in the cytosol. S-adenosylmethione:2-demethylmenaquinone methyltransferase, encoded by mmp0497.
- S-Adenosyl-L-methionine + Cobalt-precorrin_2 <=> H + S-Adenosyl-homocysteine + Cobalt-precorrin_3 in the cytosol. S-adenosyl-L-methionine:cobalt-factor-II C20-methyltransferase (EC 2.1.1.151), encoded by mmp0319.
- H + S-Adenosyl-homocysteine + Menaquinone_7 => S-Adenosyl-L-methionine + 2dmmq7 in the cytosol. S-adenosylmethione:2-demthylmenaquinone methyltransferase (menaquinone 7), no gene assigned.
- CO2 + NADH + PPi + 2dmmq7 => NAD + all-trans-Heptaprenyl_diphosphate + 1-4-Dihydroxy-2-naphthoate in the cytosol. DHNAOT7, no gene assigned.
- CoA + 1-4-Dihydroxy-2-naphthoate => Succinylbenzoyl-CoA in the cytosol. O-Succinylbenzoyl-CoA 1,4-dihydroxy-2-naphthoate-lyase (EC 4.1.3.36), no gene assigned.
- S-Adenosyl-L-methionine + Dethiobiotin + S => H + L-Methionine + 5'-Deoxyadenosine + BIOT in the cytosol. Biotin synthase (EC 2.8.1.6), encoded by mmp1238.
- Tetrahydropteroyltri-L-glutamate + S-Adenosyl-L-methionine => H + 5-Methyltetrahydropteroyltri-L-glutamate + S-Adenosyl-homocysteine in the cytosol. Methyltransferase (EC 2.1.1.-), encoded by mmp0401.
- H2O + 2-Demethylmenaquinone_8 + CH33N => H + 2-Demethylmenaquinol_8 + CH33NO in the cytosol. Trimethylamine N-oxide reductase (demethylmenaquinol 8), encoded by mmp1502.
- 3 Succinate + Protoporphyrin => 3 Fumarate + ProtoporphyrinogenIX in the cytosol. protoporphyrinogen oxidase (anaerobic) (EC 1.3.3.4), no gene assigned.